Pathway: Sulfur relay system - Rhodopseudomonas palustris HaA2
KEGG pathway rpb04122
Organism: Rhodopseudomonas palustris HaA2 (Prokaryotes > Bacteria > Alphaproteobacteria > Rhodopseudomonas)
The steps and any description are KEGG's general ones. This genome's genes are matched to them by orthology.
Class: Genetic Information Processing > Folding, sorting and degradation

## Interactions and regulation (reference wiring, genes placed by orthology)
Key: -> activation, -| inhibition, => induced expression, =| repressed expression, --- binding, -+- dissociation, ..> indirect effect, -/- lost interaction, ... state change.
RPB_0981 [iscS]/RPB_2995 [iscS] -> RPB_0306 [TST]/RPB_1915 [TST]
RPB_0981 [iscS]/RPB_2995 [iscS] -> RPB_1873 [tusA]
RPB_1175 [moaD] --- RPB_0617 [moeB]
RPB_1175 [moaD] -> RPB_1174 [MOCS2B]
RPB_0981 [iscS]/RPB_2995 [iscS] -> RPB_0617 [moeB]

## Genes
RPB_0981: Nitrogenase cofactor synthesis protein nifS [K04487; EC 2.8.1.7]
RPB_2995: cysteine desulfurase [K04487; EC 2.8.1.7]
RPB_0306: Rhodanese-like [K01011; EC 2.8.1.1, 2.8.1.2]
RPB_1915: 3-mercaptopyruvate sulfurtransferase [K01011; EC 2.8.1.1, 2.8.1.2]
RPB_1873: SirA-like [K04085; EC 2.8.1.-]
RPB_4116: tRNA (5-methylaminomethyl-2-thiouridylate)-methyltransferase [K00566; EC 2.8.1.13]
RPB_1174: molybdopterin synthase subunit MoaE [K03635; EC 2.8.1.12]
RPB_3389: GTP cyclohydrolase subunit MoaA [K03639; EC 4.1.99.22]
RPB_1175: molybdopterin synthase subunit MoaD [K03636]
RPB_0617: molybdenum cofactor biosynthesis protein [K21029; EC 2.7.7.80]
RPB_2799: GTP cyclohydrolase subunit MoaC [K03637; EC 4.6.1.17]
RPB_1075: Molybdopterin binding protein [K03638; EC 2.7.7.75]
RPB_1957: thiamine biosynthesis protein ThiS [K03154]
